One subsystem of Gut microbiome atlas model msp_0968c, a genome-scale metabolic model of Veillonella magna (metagenomic species pangenome msp_0968c): 4 reactions.
The model file names no subsystems; reactions are grouped by the subsystem or pathway that their identifiers have in BiGG, VMH, KEGG or MetaCyc, so a group may be only a fragment of its pathway.

1. 1,3,4,6-Tetrachloro-1,4-cyclohexadiene chlorohydrolase, EC 3.8.1.5
   H2O + 1,3,4,6-Tetrachloro-1,4-cyclohexadiene <-> H+ + Cl- + 2,4,5-Trichloro-2,5-cyclohexadiene-1-ol  (cytosol)

2. rxn03671, EC 3.8.1.5
   H2O + 2,4,5-Trichloro-2,5-cyclohexadiene-1-ol <-> H+ + Cl- + 2,5-Dichloro-2,5-cyclohexadiene-1,4-diol  (cytosol)

3. beta-hexachlorocyclohexane halidohydrolase, EC 3.8.1.5
   H2O + beta-BHC <-> H+ + Cl- + beta-2,3,4,5,6-Pentachlorocyclohexanol  (cytosol)

4. beta-2,3,4,5,6-Pentachlorocyclohexanol halidohydrolase, EC 3.8.1.5
   H2O + beta-2,3,4,5,6-Pentachlorocyclohexanol <-> H+ + Cl- + beta-2,3,5,6-Tetrachloro-1,4-cyclohexanediol  (cytosol)

Subsystem: Chlorocyclohexane and chlorobenzene degradation